Glycine, serine, alanine, and threonine metabolism in Sarcina nov ERR1203929
Subsystem of AGORA2 Sarcina nov ERR1203929, a genome-scale metabolic model of Sarcina nov ERR1203929, version 2.01. It holds 9 reactions and 11 genes.

1. aspartate-semialdehyde dehydrogenase, EC 1.2.1.11
   L-Aspartate 4-semialdehyde + NADP+ + phosphate <=> 4-Phospho-L-aspartate + H+ + NADPH  (cytosol)
   Genes: ERR1203929.contigs.RAST.CDS.1012
   MetaNetX MNXR832

2. aspartate kinase, EC 2.7.2.4
   L-aspartate + ATP <=> 4-Phospho-L-aspartate + ADP  (cytosol)
   Genes: ERR1203929.contigs.RAST.CDS.701
   MetaNetX MNXR861

3. Choline sulfate sulfohydrolase, EC 3.1.6.6
   Choline sulfate + H2O => Choline + H+ + sulfate  (cytosol)
   Genes: ERR1203929.contigs.RAST.CDS.899
   MetaNetX MNXR1156

4. 3-Phospho-D-glycerateNAD+ 2-oxidoreductase, EC 1.1.1.95
   3-Phospho-D-glycerate + NAD+ <=> 3-phosphonatooxypyruvate(3-) + H+ + NADH  (cytosol)
   Genes: ERR1203929.contigs.RAST.CDS.308
   MetaNetX MNXR4184

5. Phosphoserine Phosphatase (L-Serine), EC 3.1.3.3
   H2O + O-Phospho-L-serine => phosphate + L-serine  (cytosol)
   Genes: ERR1203929.contigs.RAST.CDS.2817 or ERR1203929.contigs.RAST.CDS.884 or ERR1203929.contigs.RAST.CDS.2024
   Rhea 21211; KEGG R00582; MetaNetX MNXR103260

6. glycine hydroxymethyltransferase
   L-serine + 5,6,7,8-Tetrahydrofolate => Glycine + H2O + 5,10-Methylenetetrahydrofolate  (cytosol)
   Genes: ERR1203929.contigs.RAST.CDS.2689

7. serine-pyruvate aminotransferase, EC 2.6.1.51
   Pyruvate + L-serine <=> L-alanine + 3-hydroxypyruvate  (cytosol)
   Genes: ERR1203929.contigs.RAST.CDS.309 and unknown gene
   KEGG R00585; MetaNetX MNXR104504

8. sarcosine oxidase, EC 1.5.3.1
   H2O + O2 + Sarcosine => formaldehyde + Glycine + Hydrogen peroxide  (cytosol)
   Genes: ERR1203929.contigs.RAST.CDS.812 and unknown gene
   MetaNetX MNXR4772

9. L-Threonine Deaminase, EC 4.3.1.19
   L-threonine => 2-Oxobutanoate + Ammonium  (cytosol)
   Genes: ERR1203929.contigs.RAST.CDS.2017
   KEGG R00996; MetaNetX MNXR104714